One subsystem of GCA_025147485.1 (dienerlab/2026_strain_course), a genome-scale metabolic model of an organism or community that the file does not name: 3 reactions and 1 gene.

- Neu5Ac <=> Pyruvate + N-Acetyl-D-mannosamine in the cytosol. N-Acetylneuraminate pyruvate-lyase (N-acetyl-D-mannosamine-forming) (EC 4.1.3.3), encoded by CP102263_1_2742. KEGG R01811; MetaNetX MNXR95296.
- 5-acetamido-3,5-dideoxy-D-glycero-alpha-D-galacto-non-2-ulopyranosonate <=> Pyruvate + N-Acetyl-D-mannosamine in the cytosol. N-Acetylneuraminate pyruvate-lyase (N-acetyl-D-mannosamine-forming) (EC 4.1.3.3), encoded by CP102263_1_2742.
- 5-acetamido-3,5-dideoxy-D-glycero-beta-D-galacto-non-2-ulopyranosonate <=> Pyruvate + N-Acetyl-D-mannosamine in the cytosol. N-Acetylneuraminate pyruvate-lyase (N-acetyl-D-mannosamine-forming) (EC 4.1.3.3), encoded by CP102263_1_2742.

Subsystem: N-acetylneuraminate and N-acetylmannosamine degradation I